Cardiolipin Biosynthesis CL(14:1(11Z)/14:1(11Z)/18:1(9Z)/24:1(11Z)) (PW009477)

Organism: Saccharomyces cerevisiae S288C
Source: YMDB

Reactions of these enzymes among the pathway's metabolites
1. PA(14:1(11Z)/14:1(11Z)) + Hydrogen Ion + Cytidine triphosphate => Pyrophosphate + CDP-DG(14:1(11Z)/14:1(11Z)); enzyme: Phosphatidate cytidylyltransferase (CDS1), Phosphatidate cytidylyltransferase, mitochondrial (TAM41)
2. CDP-DG(14:1(11Z)/14:1(11Z)) + Glycerol 3-phosphate => PGP(16:0/16:0) + Hydrogen Ion + Cytidine monophosphate; enzyme: CDP-diacylglycerol--glycerol-3-phosphate 3-phosphatidyltransferase (PGS1)
3. PGP(16:0/16:0) + water => phosphate + PG(16:0/16:0); enzyme: Phosphatidylglycerophosphatase GEP4, mitochondrial (GEP4)
4. PG(16:0/16:0) + CDP-DG(18:1(9Z)/24:1(11Z)) => Cytidine monophosphate + Hydrogen Ion + CL(14:1(11Z)/14:1(11Z)/18:1(9Z)/24:1(11Z)); enzyme: Cardiolipin synthase (CRD1)
5. CL(14:1(11Z)/14:1(11Z)/18:1(9Z)/24:1(11Z)) => 1-MLCL(0:0/16:0/16:0/16:0); enzyme: Cld1p (N1P9W4)
6. 2-MLCL(16:0/16:0/16:0/0:0) => CL(14:1(11Z)/14:1(11Z)/18:1(9Z)/24:1(11Z)); enzyme: Taz1p (N1NWI7)

Proteins
Probable 1-acyl-sn-glycerol-3-phosphate acyltransferase (SLC1, YDL052C, P33333); Glycerol-3-phosphate O-acyltransferase 1 (GPT1, YBL011W, P32784); Glycerol-3-phosphate O-acyltransferase 2 (GPT2, YKR067W, P36148); Lysophospholipid acyltransferase (ALE1, YOR175C, Q08548); CDP-diacylglycerol--glycerol-3-phosphate 3-phosphatidyltransferase (PGS1, YCL004W, P25578); Phosphatidate cytidylyltransferase (CDS1, YBR029C, P38221); Cardiolipin synthase (CRD1, YDL142C, Q07560); Lipase 5 (TGL5, YOR081C, Q12043); Lipase 4 (TGL4, YKR089C, P36165); Phosphatidylglycerophosphatase GEP4, mitochondrial (GEP4, YHR100C, P38812); Taz1p (N1NWI7); Cld1p (N1P9W4); Mitochondrial distribution and morphology protein 35 (MDM35, YKL053C-A, O60200); Mitochondrial distribution and morphology protein 10 (MDM10, YAL010C, P18409); Maintenance of mitochondrial morphology protein 1 (MMM1, YLL006W, P41800); Mitochondrial distribution and morphology protein 34 (MDM34, YGL219C, P53083); Phosphatidate cytidylyltransferase, mitochondrial (TAM41, YGR046W, P53230); Protein UPS1, mitochondrial (UPS1, YLR193C, Q05776); Lysophosphatidic acid:oleoyl-CoA acyltransferase 1 (LOA1, YPR139C, Q06508); Mitochondrial distribution and morphology protein 12 (MDM12, YOL009C, Q92328)

Metabolites
Coenzyme A; Glycerol 3-phosphate; Pyrophosphate; LPA(16:0/0:0); Cytidine triphosphate; Palmityl-CoA; Dihydroxyacetone phosphate; Cytidine monophosphate; NADPH; NADP; hexadec-2-enoyl-CoA; palmitoyl-CoA; hydron; water; phosphate; PA(16:0/16:1(9Z)); CL(14:1(11Z)/14:1(11Z)/18:1(9Z)/24:1(11Z)); 1-MLCL(0:0/16:0/16:0/16:0); 2-MLCL(16:0/16:0/16:0/0:0); CDP-DG(14:1(11Z)/14:1(11Z)); CDP-DG(18:1(9Z)/24:1(11Z)); PA(14:1(11Z)/14:1(11Z)); PGP(16:0/16:0); PG(16:0/16:0); Glycerone phosphate